1689.18 (emmamglass/PATHGENN): Methane metabolism
Organism: Bifidobacterium dentium
3 reactions and 3 genes.
The model file names no subsystems; reactions are grouped by the subsystem or pathway that their identifiers have in BiGG, VMH, KEGG or MetaCyc, so a group may be only a fragment of its pathway.
Gene identifiers with a prefix, such as bde:BDP_0014, appear to be sequence matches in KEGG and can belong to other species.

reaction | equation | compartment | EC | gene rule | PMID
rxn03644_c: D-Arabino-Hex-3-Ulose-6-Phosphate Isomerase | D-arabino-6-Phospho-hex-3-ulose <=> D-fructose-6-phosphate | cytosol | 5.3.1.27 | bde:BDP_0014 | -
rxn15964_c: 5,10-methylenetetrahydromethanopterin:glycine hydroxymethyltransferase | H4MPT + L-Serine <=> 5,10-Methylenetetrahydromethanopterin + H2O + Glycine | cytosol | 2.1.2.-, 2.1.2.1 | bde:BDP_1264 | -
rxn31335_c: Fructose-Bisphosphate Aldolase, Putative | Glycerone-phosphate + Glyceraldehyde3-phosphate <=> D-fructose-1,6-bisphosphate | cytosol | 4.1.2.13 | bde:BDP_0087 | -

Genes: bde:BDP_0014, bde:BDP_1264, bde:BDP_0087